RA8 (SystemsBioinformatics/pub-data): inosine-5'-phosphate biosynthesis II
Organism: Pseudomonas putida KT2440
4 reactions and 3 genes.

1. phosphoribosylaminoimidazole-succinocarboxamide synthase;phosphoribosylamidoimidazole-succinocarboxamide synthetase, EC 6.3.2.6
   ATP + L-aspartate + 5-amino-1-(5-phospho-D-ribosyl)imidazole-4-carboxylate -> ADP + 5'-phosphoribosyl-4-(N-succinocarboxamide)-5-aminoimidazole + H+ + phosphate  (system)
   Genes: PP_1240

2. 5'-phosphoribosyl-4-(N-succinocarboxamide)-5-aminoimidazole lyase;adenylosuccinate lyase;SAICAR lyase, EC 4.3.2.2
   5'-phosphoribosyl-4-(N-succinocarboxamide)-5-aminoimidazole <-> 5-amino-1-(5-phospho-D-ribosyl)imidazole-4-carboxamide + fumarate  (system)
   Genes: PP_4016

3. phosphoribosylaminoimidazolecarboxamide formyltransferase;aminoimidazole carboxamide ribonucleotide formyltransferase;AICAR transformylase, EC 2.1.2.3
   5-amino-1-(5-phospho-D-ribosyl)imidazole-4-carboxamide + FORMYL-THF-GLU-N <-> 5-formamido-1-(5-phospho-D-ribosyl)-imidazole-4-carboxamide + H4PteGlun  (system)
   Genes: PP_4822

4. IMP cyclohydrolase;inosine monophosphate cyclohydrolase, EC 3.5.4.10
   IMP + H2O <-> 5-formamido-1-(5-phospho-D-ribosyl)-imidazole-4-carboxamide  (system)
   Genes: PP_4822

Genes: PP_1240, PP_4822, PP_4016